One subsystem of 1679444.0 (lanl/friendlyNets), a genome-scale metabolic model of Neoakkermansia glycaniphila: 3 reactions and 3 genes.
The model file names no subsystems; reactions are grouped by the subsystem or pathway that their identifiers have in BiGG, VMH, KEGG or MetaCyc, so a group may be only a fragment of its pathway.

1. ATP:D-fructose-6-phosphate 1-phosphotransferase, EC 2.7.1.11
   D-fructose-6-phosphate + ATP → D-fructose-1,6-bisphosphate + ADP + H+  (cytosol)
   Genes: SEH94699.1 or SEH78629.1

2. D-fructose-1,6-bisphosphate D-glyceraldehyde-3-phosphate-lyase (glycerone-phosphate-forming), EC 4.1.2.13
   D-fructose-1,6-bisphosphate ⇌ Glycerone-phosphate + Glyceraldehyde3-phosphate  (cytosol)
   Genes: SEH93185.1

3. S-(hydroxymethyl)glutathione synthase, EC 4.4.1.22
   Formaldehyde + GSH ⇌ S-(Hydroxymethyl)glutathione  (cytosol)

Genes: SEH94699.1, SEH78629.1, SEH93185.1

Subsystem: Methane metabolism